Glycine, serine, alanine, and threonine metabolism in Helicobacter pylori Hp P 28b
Subsystem of AGORA2 Helicobacter pylori Hp P 28b, a genome-scale metabolic model of Helicobacter pylori Hp P 28b, version 2.01. It holds 15 reactions and 17 genes.
Reactions are grouped by the subsystem they have in other AGORA2 strains.

1. O3-acetyl-L-serine:pyrazole 1-(2-amino-2-carboxyethyl)transferase
   O-Acetyl-L-serine + Pyrazole <=> Acetate + beta-Pyrazol-1-ylalanine + proton  (cytoplasm)
   Genes: WP_000858350.1

2. L-2-amino-3-oxobutanoate decarboxylation (spontaneous), EC 1.1.1.381
   L-2-amino-3-oxobutanoic acid + proton => ammonioacetone + Carbon dioxide  (cytoplasm)
   Genes: AYS38_RS02905 or WP_000690608.1
   MetaNetX MNXR68366

3. aspartate kinase, irreversible
   L-aspartate + ATP => 4-Phospho-L-aspartate + ADP  (cytoplasm)
   Genes: 992114.3.1226.peg

4. aspartate-semialdehyde dehydrogenase, EC 1.2.1.11
   L-Aspartate 4-semialdehyde + Nicotinamide adenine dinucleotide phosphate + hydrogenphosphate <=> 4-Phospho-L-aspartate + proton + Nicotinamide adenine dinucleotide phosphate - reduced  (cytoplasm)
   Genes: 992114.3.1186_2.peg
   MetaNetX MNXR832

5. choline dehydrogenase, EC 1.1.1.-, 1.1.1.1
   Choline + Nicotinamide adenine dinucleotide => betaine aldehyde + proton + Nicotinamide adenine dinucleotide - reduced  (cytoplasm)
   Genes: AYS38_RS06640 or AYS38_RS03280
   Rhea 33054; KEGG R08557; MetaNetX MNXR96697

6. homoserine dehydrogenase (NADH), EC 1.1.1.3
   L-homoserine + Nicotinamide adenine dinucleotide <=> L-Aspartate 4-semialdehyde + proton + Nicotinamide adenine dinucleotide - reduced  (cytoplasm)
   Genes: 992114.3.874.peg
   MetaNetX MNXR3044

7. homoserine dehydrogenase (NADPH), EC 1.1.1.3
   L-homoserine + Nicotinamide adenine dinucleotide phosphate <=> L-Aspartate 4-semialdehyde + proton + Nicotinamide adenine dinucleotide phosphate - reduced  (cytoplasm)
   Genes: 992114.3.874.peg
   MetaNetX MNXR3045

8. homoserine kinase, EC 2.7.1.39
   ATP + L-homoserine => ADP + proton + O-phosphonato-L-homoserine(2-)  (cytoplasm)
   Genes: 992114.3.394_6.peg
   Rhea 13988; KEGG R01771; MetaNetX MNXR100737

9. Threonine Synthase, EC 4.2.3.1
   Water + O-phosphonato-L-homoserine(2-) => hydrogenphosphate + L-threonine  (cytoplasm)
   Genes: 992114.3.91.peg
   KEGG R01466; MetaNetX MNXR104846

10. O-carbamoyl-L-serine ammonia-lyase (decarboxylating; pyruvate-forming)
   Water + proton + O-Carbamoyl-L-serine <=> Carbon dioxide + 2 Ammonium + Pyruvate  (cytoplasm)
   Genes: WP_000146074.1

11. 3-Phospho-D-glycerateNAD+ 2-oxidoreductase, EC 1.1.1.95
   3-Phospho-D-glycerate + Nicotinamide adenine dinucleotide <=> 3-phosphonatooxypyruvate(3-) + proton + Nicotinamide adenine dinucleotide - reduced  (cytoplasm)
   Genes: 992114.3.732.peg or 992114.3.89.peg
   MetaNetX MNXR4184

12. Phosphoserine Transaminase, EC 2.6.1.52
   3-phosphonatooxypyruvate(3-) + L-glutamate => 2-Oxoglutarate + O-Phospho-L-serine  (cytoplasm)
   Genes: 992114.3.783_2.peg
   Rhea 14332; KEGG R04173; MetaNetX MNXR103225

13. Phosphoserine Phosphatase (L-Serine), EC 3.1.3.3
   Water + O-Phospho-L-serine => hydrogenphosphate + L-serine  (cytoplasm)
   Genes: 992114.3.616_4.peg
   Rhea 21211; KEGG R00582; MetaNetX MNXR103260

14. L-Serine hydro-lyase (adding homocysteine)
   Hydrogen sulfide + L-serine => L-cysteine + Water  (cytoplasm)
   Genes: AYS38_RS00505
   MetaNetX MNXR35532

15. Glycine Hydroxymethyltransferase, Reversible, EC 2.1.2.1
   L-serine + 5,6,7,8-Tetrahydrofolate <=> Glycine + Water + 5,10-Methylenetetrahydrofolate  (cytoplasm)
   Genes: 992114.3.183.peg
   Rhea 15484; KEGG R00945; MetaNetX MNXR100142